# Lysine degradation - Paraburkholderia sp. PGU19
KEGG pathway papg00310
Organism: Paraburkholderia sp. PGU19 (Prokaryotes > Bacteria > Betaproteobacteria > Burkholderiales)
The steps and any description are KEGG's general ones. This genome's genes are matched to them by orthology.
Only part of this genome's gene assignments is listed here.
Class: Metabolism > Amino acid metabolism

[Reactions]
  Glutaryl-CoA => Crotonoyl-CoA. Glutaryl-CoA + Electron-transferring flavoprotein <=> Crotonoyl-CoA + Reduced electron-transferring flavoprotein + CO2 (R02488, EC 1.3.8.6). Catalysed by glutaryl-CoA dehydrogenase: gcdH_1 (PPGU19_027890), gcdH_2 (PPGU19_062860).
  [Dihydrolipoyllysine-residue succinyltransferase] S-glutaryldihydrolipoyllysine => Glutaryl-CoA. Glutaryl-CoA + Enzyme N6-(dihydrolipoyl)lysine <=> CoA + [Dihydrolipoyllysine-residue succinyltransferase] S-glutaryldihydrolipoyllysine (R02571, EC 2.3.1.61). Catalysed by 2-oxoglutarate dehydrogenase E2 component (dihydrolipoamide succinyltransferase): sucB (PPGU19_020350).
